KBase model GCF_000217815.1: Cysteine and methionine metabolism
Organism: Pseudothermotoga thermarum DSM 5069
15 reactions and 14 genes.
The model file names no subsystems; reactions are grouped by the subsystem or pathway that their identifiers have in BiGG, VMH, KEGG or MetaCyc, so a group may be only a fragment of its pathway.

1. acetyl-CoA:L-serine O-acetyltransferase, EC 2.3.1.30
   Acetyl-CoA + L-Serine => CoA + O-Acetyl-L-serine  (cytosol)
   Genes: THETH_RS00365
   KEGG R00586

2. O3-acetyl-L-serine:hydrogen-sulfide 2-amino-2-carboxyethyltransferase, EC 2.5.1.47, 2.5.1.65
   H2S + O-Acetyl-L-serine => Acetate + L-Cysteine  (cytosol)
   Genes: THETH_RS01260
   KEGG R00897

3. 5-Methylthio-5-deoxy-D-ribose-1-phosphate ketol-isomerase, EC 5.3.1.23
   methylthioribose-1-phosphate <=> methylthioribulose-1-phosphate  (cytosol)
   Genes: THETH_RS03905
   KEGG R04420

4. O-acetyl-L-homoserine acetate-lyase (L-homocysteine forming)
   H2S2O3 + O-Acetyl-L-homoserine + trdrd => Acetate + H+ + Sulfite + Homocysteine + trdox  (cytosol)
   Genes: THETH_RS01250
   KEGG R02026

5. S-Adenosyl-L-methionine:L-homocysteine S-methyltransferase, EC 2.1.1.10
   S-Adenosyl-L-methionine + Homocysteine => S-Adenosyl-homocysteine + L-Methionine + H+  (cytosol)
   Genes: THETH_RS08070
   KEGG R00650

6. S-Adenosyl-L-homocysteine homocysteinylribohydrolase, EC 3.2.2.9
   H2O + S-Adenosyl-homocysteine <=> Adenine + S-Ribosylhomocysteine  (cytosol)
   Genes: THETH_RS04605
   KEGG R00194

7. Methylthioadenosine methylthioribohydrolase, EC 3.2.2.16, 3.2.2.9
   H2O + 5-Methylthioadenosine <=> Adenine + 5-Methylthio-D-ribose  (cytosol)
   Genes: THETH_RS04605
   KEGG R01401

8. S-Adenosyl-L-homocysteine hydrolase, EC 3.3.1.1
   H2O + S-Adenosyl-homocysteine <=> Homocysteine + Adenosine  (cytosol)
   Genes: THETH_RS02595
   KEGG R00192

9. 5-Methyltetrahydrofolate:L-homocysteine S-methyltransferase, EC 2.1.1.13
   Homocysteine + 5-Methyltetrahydrofolate <=> L-Methionine + Tetrahydrofolate  (cytosol)
   Genes: THETH_RS02675 or THETH_RS02680
   KEGG R00946

10. ATP:L-methionine S-adenosyltransferase, EC 2.5.1.6
   H2O + ATP + L-Methionine => Phosphate + PPi + S-Adenosyl-L-methionine + H+  (cytosol)
   Genes: THETH_RS03160
   KEGG R00177

11. S-adenosyl-L-methionine carboxy-lyase [(5-deoxy-5-adenosyl)(3-aminopropyl)methylsulfonium-forming], EC 4.1.1.50
   S-Adenosyl-L-methionine + H+ => CO2 + S-Adenosylmethioninamine  (cytosol)
   Genes: THETH_RS04675
   KEGG R00178

12. S-Adenosylmethioninamine:putrescine 3-aminopropyltransferase, EC 2.5.1.16
   Putrescine + S-Adenosylmethioninamine => H+ + 5-Methylthioadenosine + Spermidine  (cytosol)
   Genes: THETH_RS07680 and THETH_RS04670
   KEGG R01920

13. O-acetyl-L-homoserine:hydrogen sulfide S-(3-amino-3-carboxypropyl)transferase, EC 2.5.1.49, 4.2.99.10
   H2S + O-Acetyl-L-homoserine => Acetate + Homocysteine  (cytosol)
   Genes: THETH_RS01250
   KEGG R01287

14. Succinyl-CoA:L-homoserine O-succinyltransferase, EC 2.3.1.46
   Succinyl-CoA + L-Homoserine => CoA + O-Succinyl-L-homoserine  (cytosol)
   Genes: THETH_RS01265
   KEGG R01777

15. O4-succinyl-L-homoserine:hydrogen sulfide S-(3-amino-3-carboxypropyl)transferase, EC 2.5.1.-, 2.5.1.48
   H2S + O-Succinyl-L-homoserine => Succinate + Homocysteine  (cytosol)
   Genes: THETH_RS01250
   KEGG R01288

Genes: THETH_RS00365, THETH_RS04605, THETH_RS08070, THETH_RS01260, THETH_RS03905, THETH_RS01250, THETH_RS03160, THETH_RS02675, THETH_RS02680, THETH_RS07680, THETH_RS04670, THETH_RS02595, THETH_RS01265, THETH_RS04675